One subsystem of Alcanivorax-pacificus (paromita98/RECONSTRUCTION-OF-GENOME-SCALE-METABOLIC-MODEL), a genome-scale metabolic model of Isoalcanivorax pacificus: 4 reactions and 3 genes.

1. 5-phosphoribosylamine:diphosphate phospho-alpha-D-ribosyltransferase (glutamate-amidating), EC 2.4.2.14
   H2O + L-Glutamine + PRPP → PPi + H+ + L-Glutamate + 5-Phosphoribosylamine  (cytosol)
   Genes: NZ_CP004387_1_1841104_1842561
   KEGG R01072; MetaNetX MNXR100287

2. 5-Phospho-D-ribosylamine:glycine ligase (ADP-forming), EC 6.3.4.13, 6.3.1.3
   ATP + Glycine + 5-Phosphoribosylamine → Phosphate + H+ + ADP + GAR  (cytosol)
   Genes: NZ_CP004387_1_3161990_3163270
   KEGG R04144; MetaNetX MNXR103139

3. 5'-Phosphoribosylformylglycinamide:L-glutamine amido-ligase (ADP-forming), EC 6.3.5.3
   H2O + ATP + L-Glutamine + N-Formyl-GAR → Phosphate + H+ + ADP + L-Glutamate + 5'-Phosphoribosylformylglycinamidine  (cytosol)
   MetaNetX MNXR108904

4. 2-(Formamido)-N1-(5-phosphoribosyl)acetamidine cyclo-ligase (ADP-forming), EC 6.3.3.1
   ATP + 5'-Phosphoribosylformylglycinamidine → Phosphate + H+ + ADP + AIR  (cytosol)
   Genes: NZ_CP004387_1_2628165_2629163
   MetaNetX MNXR108734

Genes: NZ_CP004387_1_1841104_1842561, NZ_CP004387_1_3161990_3163270, NZ_CP004387_1_2628165_2629163

Subsystem: 5-aminoimidazole ribonucleotide biosynthesis II